KBase model GCF_001572725.1: Lipopolysaccharide biosynthesis
Organism: Serratia rubidaea
18 reactions and 15 genes.
The model file names no subsystems; reactions are grouped by the subsystem or pathway that their identifiers have in BiGG, VMH, KEGG or MetaCyc, so a group may be only a fragment of its pathway.

1. phosphoenolpyruvate:D-arabinose-5-phosphate C-(1-carboxyvinyl)transferase (phosphate-hydrolysing, 2-carboxy-2-oxoethyl-forming), EC 2.5.1.55, 4.1.2.16
   H2O + Phosphoenolpyruvate + D-Arabinose5-phosphate => Phosphate + 3-Deoxy-D-manno-octulosonate8-phosphate  (cytosol)
   Genes: AXX16_RS12720
   KEGG R03254

2. 3-Deoxy-D-manno-octulosonate-8-phosphate 8-phosphohydrolase, EC 3.1.3.45
   H2O + 3-Deoxy-D-manno-octulosonate8-phosphate => Phosphate + KDO  (cytosol)
   Genes: AXX16_RS05210
   KEGG R03350

3. CTP:3-deoxy-D-manno-octulosonate cytidylyltransferase, EC 2.7.7.38
   CTP + KDO => PPi + H+ + CMP-KDO  (cytosol)
   Genes: AXX16_RS17165
   KEGG R03351

4. CMP-3-deoxy-D-manno-oct-2-ulosonate:(KDO)-lipid IVA 3-deoxy-D-manno-oct-2-ulosonate transferase, EC 2.4.99.13
   CMP-KDO + KDO-lipid IV(A) => CMP + H+ + kdo2-lipid iva  (cytosol)
   KEGG R06285

5. Endotoxin Synthesis (lauroyl transferase), EC 2.3.1.-, 2.3.1.241
   kdo2-lipid iva + Dodecanoyl-ACP => Lauroyl-KDO2-lipid IV(A) + ACP  (cytosol)
   Genes: AXX16_RS04945 and AXX16_RS16510 and AXX16_RS12950 and AXX16_RS10875
   KEGG R05146

6. Endotoxin Synthesis (myristoyl transferase), EC 2.3.1.-
   Lauroyl-KDO2-lipid IV(A) + Myristoyl-ACP => kdo2-lipid a + ACP  (cytosol)
   KEGG R05075

7. CMP-3-deoxy-D-manno-oct-2-ulosonate:lipid IVA 3-deoxy-D-manno-oct-2-ulosonate transferase, EC 2.4.99.12
   CMP-KDO + Lipid IV(A) => CMP + H+ + KDO-lipid IV(A)  (cytosol)
   KEGG R04658

8. (R)-3-Hydroxytetradecanoly-[acyl-carrier-protein]:UDP-N-acetyl-glucosamine 3-O-(3-hydroxytetradecanoyl)transferase, EC 2.3.1.129
   UDP-N-acetylglucosamine + H+ + HMA => UDP-3-O-(beta-hydroxymyristoyl)-N-acetylglucosamine + ACP  (cytosol)
   Genes: AXX16_RS07715
   KEGG R04567

9. UDP-3-O-[(3R)-3-hydroxymyristoyl]-N-acetylglucosamine amidohydrolase, EC 3.5.1.108
   H2O + UDP-3-O-(beta-hydroxymyristoyl)-N-acetylglucosamine <=> Acetate + UDP-3-O-(beta-hydroxymyristoyl)-D-glucosamine  (cytosol)
   Genes: AXX16_RS21630
   KEGG R04587

10. (3R)-3-hydroxymyristoyl-[acyl-carrier protein]:UDP-3-O-[(3R)-3-hydroxymyristoyl]-alpha-D-glucosamine N-acetyltransferase, EC 2.3.1.191
   UDP-3-O-(beta-hydroxymyristoyl)-D-glucosamine + HMA => UDP-2,3-bis(3-hydroxytetradecanoyl)glucosamine + ACP  (cytosol)
   Genes: AXX16_RS07705
   KEGG R04550

11. UDP-2,3-bis(3-hydroxytetradecanoyl)glucosamine:2,3-bis-(3-hydroxytetradecanoyl)-alpha-D-glucosaminyl-1-phosphate 2,3-bis(3-hydroxytetradecanoyl)-glucosaminyltransferase, EC 2.4.1.182
   UDP-2,3-bis(3-hydroxytetradecanoyl)glucosamine + Lipid X <=> UDP + Lipid A disaccharide  (cytosol)
   Genes: AXX16_RS07720
   KEGG R04606

12. ATP:2,3,2',3'-tetrakis(3-hydroxytetradecanoyl)-D-glucosaminyl-beta-D-1,6-glucosaminyl-alpha-phosphate 4-O'-phosphotransferase, EC 2.7.1.130
   ATP + Lipid A disaccharide <=> ADP + H+ + Lipid IV(A)  (cytosol)
   Genes: AXX16_RS17195
   KEGG R04657

13. UDP-2,3-bis[(3R)-3-hydroxymyristoyl]-alpha-D-glucosamine 2,3-bis[(3R)-3-hydroxymyristoyl]-beta-D-glucosaminyl 1-phosphate phosphohydrolase, EC 3.6.1.54
   H2O + UDP-2,3-bis(3-hydroxytetradecanoyl)glucosamine => 2 H+ + UMP + Lipid X  (cytosol)
   Genes: AXX16_RS19825
   KEGG R04549

14. D-glycero-beta-D-manno-heptose-7-phosphate aldose-ketose-isomerase, EC 5.3.1.28
   Sedoheptulose7-phosphate => D-Glycero-D-manno-heptose7-phosphate  (cytosol)
   KEGG R09768

15. ATP:D-glycero-beta-D-manno-heptose 7-phosphate 1-phosphotransferase, EC 2.7.1.167
   ATP + D-Glycero-D-manno-heptose7-phosphate => ADP + H+ + D-Glycero-D-manno-heptose1-7-bisphosphate  (cytosol)
   KEGG R05646

16. D-glycero-beta-D-manno-heptose 1,7-bisphosphate 7-phosphohydrolase, EC 3.1.3.82
   H2O + D-Glycero-D-manno-heptose1-7-bisphosphate => Phosphate + D-Glycero-D-manno-heptose1-phosphate  (cytosol)
   Genes: AXX16_RS07835
   KEGG R05647

17. ATP:D-glycero-beta-D-manno-heptose 1-phosphate adenylyltransferase, EC 2.7.7.70
   ATP + D-Glycero-D-manno-heptose1-phosphate => PPi + ADP-D-glycero-D-manno-heptose  (cytosol)
   KEGG R05644

18. ADP-D-glycero-D-manno-heptose 6-epimerase, EC 5.1.3.20
   ADP-D-glycero-D-manno-heptose <=> ADP-L-glycero-D-manno-heptose  (cytosol)
   Genes: AXX16_RS03185
   KEGG R05176

Genes: AXX16_RS17195, AXX16_RS12720, AXX16_RS05210, AXX16_RS07835, AXX16_RS07720, AXX16_RS07705, AXX16_RS21630, AXX16_RS17165, AXX16_RS04945, AXX16_RS16510, AXX16_RS12950, AXX16_RS10875, AXX16_RS07715, AXX16_RS19825, AXX16_RS03185